Glutathione metabolism in Sarcina nov ERR2221284
Subsystem of AGORA2 Sarcina nov ERR2221284, a genome-scale metabolic model of Sarcina nov ERR2221284, version 2.01. It holds 3 reactions and 7 genes.

reaction | equation | compartment | EC | gene rule | PMID
Alanyl Aminopeptidase (Cys-Gly) | L-cysteinylglycine + H2O → L-cysteine + Glycine | cytosol | 3.4.11.1, 3.4.11.2, 3.4.11.23, 3.4.13.-, 3.4.13.18 | (ERR2221284.contigs.RAST.CDS.1435 or ERR2221284.contigs.RAST.CDS.1970) or ERR2221284.contigs.RAST.CDS.1838 or ERR2221284.contigs.RAST.CDS.1290 or ERR2221284.contigs.RAST.CDS.2908 or ERR2221284.contigs.RAST.CDS.1995 | -
Gamma-Glutamylcysteine Synthetase | ATP + L-cysteine + L-glutamate → ADP + gamma-L-Glutamyl-L-cysteine + H+ + phosphate | cytosol | 6.3.2.2 | ERR2221284.contigs.RAST.CDS.1750 | -
Glutathione Synthetase | ATP + gamma-L-Glutamyl-L-cysteine + Glycine → ADP + Reduced glutathione + H+ + phosphate | cytosol | 6.3.2.3 | ERR2221284.contigs.RAST.CDS.1750 | -

Genes: ERR2221284.contigs.RAST.CDS.1435, ERR2221284.contigs.RAST.CDS.1970, ERR2221284.contigs.RAST.CDS.1838, ERR2221284.contigs.RAST.CDS.1290, ERR2221284.contigs.RAST.CDS.2908, ERR2221284.contigs.RAST.CDS.1995, ERR2221284.contigs.RAST.CDS.1750